One subsystem of iCdJ794_metdraw (csbl/Jenior_CdifficileGENRE_2021), a genome-scale metabolic model of Clostridioides difficile 630: 15 reactions and 14 genes.
The model file names no subsystems; reactions are grouped by the subsystem or pathway that their identifiers have in BiGG, VMH, KEGG or MetaCyc, so a group may be only a fragment of its pathway.

1. glycerone phosphate:iminosuccinate alkyltransferase (cyclizing), EC 2.5.1.72
   Glycerone-phosphate + Iminoaspartate => 2 H2O + Quinolinate + Phosphate  (cytosol)
   Genes: 272563.8.peg.2489

2. Nicotinate-nucleotide:pyrophosphate phosphoribosyltransferase (carboxylating), EC 2.4.2.19
   Quinolinate + PRPP + H+ => PPi + CO2 + Nicotinate ribonucleotide  (cytosol)
   Genes: 272563.8.peg.2487 or 272563.8.peg.2447

3. Nicotinate D-ribonucleotide phosphohydrolase, EC 3.1.3.5
   H2O + Nicotinate ribonucleotide => Nicotinate D-ribonucleoside + Phosphate  (cytosol)
   Genes: 272563.8.peg.2660

4. Nicotinate D-ribonucleoside:orthophosphate ribosyltransferase, EC 2.4.2.1
   Phosphate + Nicotinate D-ribonucleoside <=> Niacin + Ribose 1-phosphate + H+  (cytosol)
   Genes: 272563.8.peg.1283

5. Nicotinate D-ribonucleotide:diphosphate phosphoribosyltransferase, EC 2.4.2.11
   PPi + Nicotinate ribonucleotide <=> PRPP + Niacin  (cytosol)
   Genes: 272563.8.peg.3711

6. N-Ribosylnicotinamide:orthophosphate ribosyltransferase, EC 2.4.2.1
   Phosphate + N-Ribosylnicotinamide <=> Nicotinamide + Ribose 1-phosphate + H+  (cytosol)
   Genes: 272563.8.peg.1283 or 272563.8.peg.1283

7. Nicotinamide amidohydrolase, EC 3.5.1.19, 3.5.1.4
   H2O + Nicotinamide => Niacin + NH3  (cytosol)
   Genes: 272563.8.peg.1472

8. ATP:nicotinamide-nucleotide adenylyltransferase, EC 2.7.7.1, 2.7.7.18
   Nicotinate ribonucleotide + ATP => PPi + Deamido-NAD  (cytosol)
   Genes: 272563.8.peg.2647 or 272563.8.peg.2906 or 272563.8.peg.2647

9. deamido-NAD+:ammonia ligase (AMP-forming), EC 6.3.1.5, 6.3.5.1
   Deamido-NAD + NH3 + ATP => PPi + NAD + 2 H+ + AMP  (cytosol)
   Genes: 272563.8.peg.831

10. Nicotinamide-D-ribonucleotide amidohydrolase, EC 3.5.1.42
   H2O + Nicotinamide ribonucleotide <=> NH3 + Nicotinate ribonucleotide  (cytosol)
   Genes: test

11. ATP:NAD+ 2'-phosphotransferase, EC 2.7.1.23
   ATP + NAD => H+ + ADP + NADP  (cytosol)
   Genes: 272563.8.peg.1101

12. 2,6-dihydroxypseudooxynicotinehydrolase, EC 3.7.1.-, 3.7.1.19
   2,6-Dihydroxypseudooxynicotine + H2O <=> H+ + 4-Methylaminobutyrate + 2,6-Dihydroxypyridine  (cytosol)
   Genes: 272563.8.peg.3588

13. Nicotinamide ribonucleotide phosphohydrolase, EC 3.1.3.5
   H2O + Nicotinamide ribonucleotide => N-Ribosylnicotinamide + Phosphate  (cytosol)
   Genes: 272563.8.peg.2660

14. ATP:N-ribosylnicotinamide 5'-phosphotransferase, EC 2.7.1.22
   N-Ribosylnicotinamide + ATP => H+ + Nicotinamide ribonucleotide + ADP  (cytosol)
   Genes: 272563.8.peg.1382

15. ATP:nicotinamide-nucleotide adenylyltransferase, EC 2.7.7.1, 2.7.7.18
   ATP + Nicotinamide ribonucleotide => NAD + PPi  (cytosol)
   Genes: 272563.8.peg.2906 or 272563.8.peg.2647

Subsystem: Nicotinate and nicotinamide metabolism